AGORA2 Staphylococcus aureus subsp aureus 55 2053: Arginine and proline metabolism
Organism: Staphylococcus aureus subsp aureus 55 2053
22 reactions and 26 genes.

reaction | equation | compartment | EC | gene rule | PMID
5-deoxyadenosine nuclosidase | 5-Deoxyadenosine + H2O -> 5-deoxyribose + Adenine | cytosol | - | - | -
acetylornithine transaminase | N(2)-acetyl-L-ornithine + 2-Oxoglutarate <-> 2-acetamido-5-oxopentanoate + L-glutamate | cytosol | 2.6.1.11 | 585143.3.445_7.peg or 585143.3.456_7.peg | -
ornithine transacetylase | N(2)-acetyl-L-ornithine + L-glutamate <-> N-acetyl-L-glutamate(2-) + Ornithine | cytosol | 2.3.1.35 | 585143.3.2575_17.peg | -
acetylglutamate kinase | N-acetyl-L-glutamate(2-) + ATP -> N-acetyl-L-gamma-glutamyl phosphate(3-) + ADP | cytosol | 2.7.2.8 | 585143.3.444_19_1.peg | -
ornithine transaminase | 2-Oxoglutarate + Ornithine -> L-Glutamate 5-semialdehyde + L-glutamate | cytosol | 2.6.1.13 | SAAG_RS00665 | -
Adenosylmethionine Decarboxylase | S-Adenosyl-L-methionine + H+ -> S-Adenosylmethioninamine + CO2 | cytosol | 4.1.1.50 | - | -
allophanate hydrolase | Allophanate + H2O + 3 H+ -> 2 CO2 + 2 Ammonium | cytosol | 3.5.1.54 | (SAAG_RS03140 or SAAG_RS07895) and (SAAG_RS07900 or SAAG_RS03135) | -
amidase | 4-Guanidinobutanamide + H2O -> 4-Guanidinobutanoate + Ammonium | cytosol | 3.5.1.4 | SAAG_RS10225 | -
amidase | H2O + 2-Phenylacetamide -> Ammonium + phenylacetate | cytosol | 3.5.1.4 | SAAG_RS10225 | -
amidase | Acetamide + H2O -> Acetate + Ammonium | cytosol | 3.5.1.4 | SAAG_RS10225 | -
amidase | Acrylamide + H2O -> acrylate + Ammonium | cytosol | 3.5.1.4 | SAAG_RS10225 | -
Arginine deiminase | L-arginine + H2O -> L-citrulline + Ammonium | cytosol | 3.5.3.6 | SAAG_RS13495 | -
Carbamate kinase | ATP + CO2 + Ammonium <-> ADP + Carbamoyl phosphate + 2 H+ | cytosol | 2.7.2.2 | SAAG_RS13480 or SAAG_RS05195 | -
L-Erythro-4-Hydroxyglutamate:2-Oxoglutarate Aminotransferase | 2-Oxoglutarate + erythro-4-hydroxy-L-glutamate(1-) -> 4-hydroxy-2-oxoglutarate(2-) + L-glutamate | cytosol | 2.6.1.1 | SAAG_RS09800 or SAAG_RS12825 | -
methylthioadenosine nucleosidase | 5-Methylthioadenosine + H2O -> 5-Methylthio-D-ribose + Adenine | cytosol | 3.2.2.16 | SAAG_RS07845 and SAAG_RS07845 | -
Nitric Oxide Synthase (Intermediate Forming) | L-arginine + H+ + NADPH + O2 -> H2O + NADP+ + N-(omega)-Hydroxyarginine | cytosol | 1.14.13.39 | SAAG_RS09680 | -
N-(omega)-Hydroxyarginine,NADPH:oxygen oxidoreductase (nitric-oxide-forming) | NADPH + 2 N-(omega)-Hydroxyarginine + 2 O2 -> 2 L-citrulline + 2 H2O + H+ + NADP+ + 2 Nitric oxide | cytosol | 1.14.13.165 | SAAG_RS09680 | -
L-ProlineNADP+ 5-oxidoreductase | NADP+ + L-proline <-> 1-Pyrroline-5-carboxylate + 2 H+ + NADPH | cytosol | 1.5.1.2 | SAAG_RS07355 | -
L-ProlineNAD+ 5-Oxidoreductase | NAD+ + L-proline -> 1-Pyrroline-5-carboxylate + 2 H+ + NADH | cytosol | 1.5.1.2, 1.5.99.8 | SAAG_RS07355 | -
Proline Dehydrogenase | FAD + L-proline -> 1-Pyrroline-5-carboxylate + FADH2 + H+ | cytosol | 1.5.-.-, 1.5.99.8 | SAAG_RS08700 | -
Proline dehydrogenase (trans-4-Hydroxy-L-proline) | trans-4-hydroxy-L-proline + FAD <-> L-1-Pyrroline-3-hydroxy-5-carboxylate + FADH2 + H+ | cytosol | 1.5.99.8 | SAAG_RS08700 | -
urease | H2O + 2 H+ + Urea -> CO2 + 2 Ammonium | cytosol | 3.5.1.5 | (SAAG_RS11610 and SAAG_RS11605 and SAAG_RS11615) or (SAAG_RS11625 and SAAG_RS11620 and SAAG_RS11635 and SAAG_RS11630) | -